# Carbon metabolism - Thermoanaerobacterium thermosaccharolyticum DSM 571
KEGG pathway ttm01200
Organism: Thermoanaerobacterium thermosaccharolyticum DSM 571 (Prokaryotes > Bacteria > Clostridia > Thermoanaerobacterium)
The steps and any description are KEGG's general ones. This genome's genes are matched to them by orthology.
Class: Pathway map

[Glycolysis (Embden-Meyerhof pathway), glucose => pyruvate (module M00001, complete in this genome)]
1. alpha-D-Glucose => alpha-D-Glucose 6-phosphate. ATP + alpha-D-Glucose <=> ADP + alpha-D-Glucose 6-phosphate (R01786, EC 2.7.1.2). Catalysed by glucokinase: Tthe_0072, Tthe_0638.
2. alpha-D-Glucose 6-phosphate <=> D-Fructose 6-phosphate (R13199, EC 5.3.1.9). Catalysed by glucose-6-phosphate isomerase: Tthe_0838.
3. D-Fructose 6-phosphate => D-Fructose 1,6-bisphosphate. ATP + D-Fructose 6-phosphate <=> ADP + D-Fructose 1,6-bisphosphate (R00756, EC 2.7.1.11). Catalysed by 6-phosphofructokinase 1: Tthe_0770.
4. D-Fructose 1,6-bisphosphate <=> Glycerone phosphate + D-Glyceraldehyde 3-phosphate (R01068, EC 4.1.2.13). Catalysed by fructose-bisphosphate aldolase, class II: Tthe_2541.
5. Glycerone phosphate <=> D-Glyceraldehyde 3-phosphate. D-Glyceraldehyde 3-phosphate <=> Glycerone phosphate (R01015, EC 5.3.1.1). Catalysed by triosephosphate isomerase (TIM): Tthe_2019.
6. D-Glyceraldehyde 3-phosphate <=> 3-Phospho-D-glyceroyl phosphate. D-Glyceraldehyde 3-phosphate + Orthophosphate + NAD+ <=> 3-Phospho-D-glyceroyl phosphate + NADH + H+ (R01061, EC 1.2.1.12). Catalysed by glyceraldehyde 3-phosphate dehydrogenase (phosphorylating): Tthe_2021.
7. 3-Phospho-D-glyceroyl phosphate <=> 3-Phospho-D-glycerate. ATP + 3-Phospho-D-glycerate <=> ADP + 3-Phospho-D-glyceroyl phosphate (R01512, EC 2.7.2.3). Catalysed by phosphoglycerate kinase: Tthe_2020.
8. 3-Phospho-D-glycerate <=> 2-Phospho-D-glycerate. 2-Phospho-D-glycerate <=> 3-Phospho-D-glycerate (R01518, EC 5.4.2.12). Catalysed by 2,3-bisphosphoglycerate-independent phosphoglycerate mutase: Tthe_2018.
9. 2-Phospho-D-glycerate <=> Phosphoenolpyruvate. 2-Phospho-D-glycerate <=> Phosphoenolpyruvate + H2O (R00658, EC 4.2.1.11). Catalysed by enolase 1/2/3: Tthe_2017.
10. Phosphoenolpyruvate => Pyruvate. ATP + Pyruvate <=> ADP + Phosphoenolpyruvate (R00200, EC 2.7.1.40). Catalysed by pyruvate kinase: Tthe_0771.

[Pentose phosphate pathway, non-oxidative phase, fructose-6P => ribose-5P (module M00007, complete in this genome)]
1. D-Fructose 6-phosphate + D-Glyceraldehyde 3-phosphate <=> D-Erythrose 4-phosphate + D-Xylulose 5-phosphate (R01067, EC 2.2.1.1). Catalysed by transketolase: Tthe_1243, Tthe_1907, Tthe_1908.
2. D-Erythrose 4-phosphate + D-Fructose 6-phosphate <=> Sedoheptulose 7-phosphate + D-Glyceraldehyde 3-phosphate. Sedoheptulose 7-phosphate + D-Glyceraldehyde 3-phosphate <=> D-Erythrose 4-phosphate + D-Fructose 6-phosphate (R08575, EC 2.2.1.2). Catalysed by transaldolase: Tthe_1906, Tthe_2540.
3. Sedoheptulose 7-phosphate + D-Glyceraldehyde 3-phosphate <=> D-Ribose 5-phosphate + D-Xylulose 5-phosphate (R01641, EC 2.2.1.1). Catalysed by transketolase: Tthe_1243, Tthe_1907, Tthe_1908.
4. D-Xylulose 5-phosphate <=> D-Ribulose 5-phosphate. D-Ribulose 5-phosphate <=> D-Xylulose 5-phosphate (R01529, EC 5.1.3.1). Catalysed by ribulose-phosphate 3-epimerase: Tthe_1518, Tthe_1902, Tthe_1905.
5. D-Ribulose 5-phosphate <=> D-Ribose 5-phosphate. D-Ribose 5-phosphate <=> D-Ribulose 5-phosphate (R01056, EC 5.3.1.6). Catalysed by ribose 5-phosphate isomerase B: Tthe_1904, Tthe_2464, Tthe_2530.

[Glycine cleavage system (module M00621, complete in this genome)]
1. Glycine + Lipoylprotein <=> [Protein]-S8-aminomethyldihydrolipoyllysine + CO2 (R03425, EC 1.4.4.2). Catalysed by glycine cleavage system P protein (glycine dehydrogenase) subunit 1: Tthe_1952; glycine cleavage system P protein (glycine dehydrogenase) subunit 2: Tthe_1953.
2. [Protein]-S8-aminomethyldihydrolipoyllysine + Tetrahydrofolate <=> Dihydrolipoylprotein + 5,10-Methylenetetrahydrofolate + Ammonia (R04125, EC 2.1.2.10). Catalysed by glycine cleavage system T protein (aminomethyltransferase): Tthe_1950.
3. Dihydrolipoylprotein => Lipoylprotein. Dihydrolipoylprotein + NAD+ <=> Lipoylprotein + NADH + H+ (R03815, EC 1.8.1.4). Catalysed by dihydrolipoyl dehydrogenase: Tthe_1955.
4. From the substrate of step 2: Glycine + Tetrahydrofolate => Ammonia + 5,10-Methylenetetrahydrofolate. Glycine + Tetrahydrofolate + NAD+ <=> 5,10-Methylenetetrahydrofolate + Ammonia + CO2 + NADH + H+ (R01221, EC 1.4.1.27). Catalysed by glycine cleavage system P protein (glycine dehydrogenase) subunit 1: Tthe_1952; glycine cleavage system P protein (glycine dehydrogenase) subunit 2: Tthe_1953; dihydrolipoyl dehydrogenase: Tthe_1955; glycine cleavage system T protein (aminomethyltransferase): Tthe_1950; glycine cleavage system H protein: Tthe_1951.

[Pyruvate oxidation, pyruvate => acetyl-CoA (module M00307, complete in this genome)]
1. Pyruvate + Thiamin diphosphate => 2-(alpha-Hydroxyethyl)thiamine diphosphate. Reaction R00014. No gene is listed for this step.
2. 2-(alpha-Hydroxyethyl)thiamine diphosphate + Enzyme N6-(lipoyl)lysine => [Dihydrolipoyllysine-residue acetyltransferase] S-acetyldihydrolipoyllysine + Thiamin diphosphate. Reaction R03270. No gene is listed for this step.
3. [Dihydrolipoyllysine-residue acetyltransferase] S-acetyldihydrolipoyllysine => Acetyl-CoA + Enzyme N6-(dihydrolipoyl)lysine. Reaction R02569. No gene is listed for this step.
* Alternative to steps 1-3: Pyruvate => Acetyl-CoA. Pyruvate + CoA + NAD+ <=> Acetyl-CoA + CO2 + NADH + H+ (R00209, EC 1.2.1.104). Catalysed by dihydrolipoyl dehydrogenase: Tthe_1955. Alternatively: 2 Reduced ferredoxin + Acetyl-CoA + CO2 + 2 H+ <=> 2 Oxidized ferredoxin + Pyruvate + CoA (R01196, EC 1.2.7.1, 1.2.7.11). Catalysed by 2-oxoglutarate/2-oxoacid ferredoxin oxidoreductase subunit alpha: Tthe_0488, Tthe_2603; 2-oxoglutarate/2-oxoacid ferredoxin oxidoreductase subunit beta: Tthe_0489, Tthe_2604; pyruvate-ferredoxin/flavodoxin oxidoreductase: Tthe_0338, Tthe_2243. Alternatively: Pyruvate + CoA + Oxidized flavodoxin <=> Acetyl-CoA + CO2 + Reduced flavodoxin (R10866, EC 1.2.8.1). Catalysed by pyruvate-ferredoxin/flavodoxin oxidoreductase: Tthe_0338, Tthe_2243.
4. Enzyme N6-(dihydrolipoyl)lysine => Enzyme N6-(lipoyl)lysine. Enzyme N6-(dihydrolipoyl)lysine + NAD+ <=> Enzyme N6-(lipoyl)lysine + NADH + H+ (R07618, EC 1.8.1.4). Catalysed by dihydrolipoyl dehydrogenase: Tthe_1955.

[Cysteine biosynthesis, serine => cysteine (module M00021, complete in this genome)]
1. L-Serine => O-Acetyl-L-serine. L-Serine + Acetyl-CoA <=> O-Acetyl-L-serine + CoA (R00586, EC 2.3.1.30). Catalysed by serine O-acetyltransferase: Tthe_0410.
2. O-Acetyl-L-serine + Hydrogen sulfide => L-Cysteine. O-Acetyl-L-serine + Hydrogen sulfide <=> L-Cysteine + Acetate (R00897, EC 2.5.1.47). Catalysed by cysteine synthase: Tthe_0717, Tthe_0723.

[Phosphate acetyltransferase-acetate kinase pathway, acetyl-CoA => acetate (module M00579, complete in this genome)]
1. Acetyl-CoA <=> Acetyl phosphate. Acetyl-CoA + Orthophosphate <=> CoA + Acetyl phosphate (R00230, EC 2.3.1.8). Catalysed by phosphate acetyltransferase: Tthe_1502.
2. Acetyl phosphate <=> Acetate. ATP + Acetate <=> ADP + Acetyl phosphate (R00315, EC 2.7.2.1). Catalysed by acetate kinase: Tthe_1501.

[Pentose phosphate pathway (Pentose phosphate cycle) (module M00004, partly present)]
1. beta-D-Glucose 6-phosphate => D-Glucono-1,5-lactone 6-phosphate. beta-D-Glucose 6-phosphate + NADP+ <=> D-Glucono-1,5-lactone 6-phosphate + NADPH + H+ (R02736, EC 1.1.1.363, 1.1.1.49). Catalysed by glucose-6-phosphate 1-dehydrogenase: Tthe_1640. Alternatively: beta-D-Glucose 6-phosphate + NAD+ <=> D-Glucono-1,5-lactone 6-phosphate + NADH + H+ (R10907, EC 1.1.1.363). Catalysed by glucose-6-phosphate 1-dehydrogenase: Tthe_1640.
2. D-Glucono-1,5-lactone 6-phosphate => 6-Phospho-D-gluconate. Reaction R02035. No gene is listed for this step.
3. 6-Phospho-D-gluconate => D-Ribulose 5-phosphate. 6-Phospho-D-gluconate + NADP+ <=> D-Ribulose 5-phosphate + CO2 + NADPH + H+ (R01528, EC 1.1.1.44). Catalysed by 6-phosphogluconate dehydrogenase: Tthe_2388, Tthe_2465. Alternatively: 6-Phospho-D-gluconate + NAD+ <=> D-Ribulose 5-phosphate + CO2 + NADH + H+ (R10221, EC 1.1.1.343). Catalysed by 6-phosphogluconate dehydrogenase: Tthe_2388, Tthe_2465.
4. D-Ribulose 5-phosphate <=> D-Xylulose 5-phosphate. Reaction R01529 (Tthe_1518, Tthe_1902, Tthe_1905), as in step 4 of module M00007.
5. From the product of step 3: D-Ribulose 5-phosphate <=> D-Ribose 5-phosphate. Reaction R01056 (Tthe_1904, Tthe_2464, Tthe_2530), as in step 5 of module M00007.
6. D-Ribose 5-phosphate + D-Xylulose 5-phosphate <=> Sedoheptulose 7-phosphate + D-Glyceraldehyde 3-phosphate. Reaction R01641 (Tthe_1243, Tthe_1907, Tthe_1908), as in step 3 of module M00007.
7. Sedoheptulose 7-phosphate + D-Glyceraldehyde 3-phosphate <=> D-Erythrose 4-phosphate + D-Fructose 6-phosphate. Reaction R08575 (Tthe_1906, Tthe_2540), as in step 2 of module M00007.
8. D-Erythrose 4-phosphate + D-Xylulose 5-phosphate <=> D-Fructose 6-phosphate + D-Glyceraldehyde 3-phosphate. Reaction R01067 (Tthe_1243, Tthe_1907, Tthe_1908), as in step 1 of module M00007.
9. D-Fructose 6-phosphate <=> alpha-D-Glucose 6-phosphate. Reaction R13199 (Tthe_0838), as in step 2 of module M00001.
10. alpha-D-Glucose 6-phosphate <=> beta-D-Glucose 6-phosphate (R02739, EC 5.3.1.9). Catalysed by glucose-6-phosphate isomerase: Tthe_0838.

[Semi-phosphorylative Entner-Doudoroff pathway, gluconate => glycerate-3P (module M00308, partly present)]
1. D-Gluconic acid => 2-Dehydro-3-deoxy-D-gluconate. Reaction R01538. No gene is listed for this step.
2. 2-Dehydro-3-deoxy-D-gluconate => 2-Dehydro-3-deoxy-6-phospho-D-gluconate. ATP + 2-Dehydro-3-deoxy-D-gluconate <=> ADP + 2-Dehydro-3-deoxy-6-phospho-D-gluconate (R01541, EC 2.7.1.45). Catalysed by 2-dehydro-3-deoxygluconokinase: Tthe_2482.
3. 2-Dehydro-3-deoxy-6-phospho-D-gluconate <=> D-Glyceraldehyde 3-phosphate + Pyruvate (R05605, EC 4.1.2.14). Catalysed by 2-dehydro-3-deoxyphosphogluconate aldolase / (4S)-4-hydroxy-2-oxoglutarate aldolase: Tthe_2466, Tthe_2483.
4. D-Glyceraldehyde 3-phosphate <=> 3-Phospho-D-glyceroyl phosphate. Reaction R01061 (Tthe_2021), as in step 6 of module M00001.
5. 3-Phospho-D-glyceroyl phosphate <=> 3-Phospho-D-glycerate. Reaction R01512 (Tthe_2020), as in step 7 of module M00001.

[Serine biosynthesis, glycerate-3P => serine (module M00020, partly present)]
1. 3-Phospho-D-glycerate => 3-Phosphonooxypyruvate. 3-Phospho-D-glycerate + NAD+ <=> 3-Phosphonooxypyruvate + NADH + H+ (R01513, EC 1.1.1.95). Catalysed by D-3-phosphoglycerate dehydrogenase / 2-oxoglutarate reductase: Tthe_2593.
2. 3-Phosphonooxypyruvate => O-Phospho-L-serine. Reaction R04173. No gene is listed for this step.
3. O-Phospho-L-serine => L-Serine. O-Phospho-L-serine + H2O <=> L-Serine + Orthophosphate (R00582, EC 3.1.3.3). Catalysed by phosphoserine phosphatase: Tthe_1357.

[Citrate cycle, first carbon oxidation, oxaloacetate => 2-oxoglutarate (module M00010, partly present)]
1. Oxaloacetate + Acetyl-CoA <=> Citrate. Reaction R00351. No gene is listed for this step.
2. Citrate => Isocitrate. Citrate <=> cis-Aconitate + H2O (R01325, EC 4.2.1.3). Catalysed by aconitate hydratase: Tthe_2228. Then: Isocitrate <=> cis-Aconitate + H2O (R01900, EC 4.2.1.3). Catalysed by aconitate hydratase: Tthe_2228. Alternatively: Citrate <=> Isocitrate (R01324, EC 4.2.1.3). Catalysed by aconitate hydratase: Tthe_2228.
3. Isocitrate => 2-Oxoglutarate. Isocitrate + NADP+ <=> Oxalosuccinate + NADPH + H+ (R01899, EC 1.1.1.42). Catalysed by isocitrate dehydrogenase: Tthe_2244. Then: Oxalosuccinate <=> 2-Oxoglutarate + CO2 (R00268, EC 1.1.1.42). Catalysed by isocitrate dehydrogenase: Tthe_2244. Alternatively: Isocitrate + NADP+ <=> 2-Oxoglutarate + CO2 + NADPH + H+ (R00267, EC 1.1.1.42). Catalysed by isocitrate dehydrogenase: Tthe_2244.

[Further reactions]
* Fumarate <=> (S)-Malate. (S)-Malate <=> Fumarate + H2O (R01082, EC 4.2.1.2). Catalysed by fumarate hydratase subunit alpha: Tthe_0069; fumarate hydratase subunit beta: Tthe_0070.
* Crotonoyl-CoA <=> (S)-3-Hydroxybutanoyl-CoA. (S)-3-Hydroxybutanoyl-CoA <=> Crotonoyl-CoA + H2O (R03026, EC 4.2.1.150). Catalysed by short-chain-enoyl-CoA hydratase: Tthe_1661.
* Acetoacetyl-CoA <=> Acetyl-CoA. 2 Acetyl-CoA <=> CoA + Acetoacetyl-CoA (R00238, EC 2.3.1.9). Catalysed by acetyl-CoA C-acetyltransferase: Tthe_1656.
* D-Erythrose 4-phosphate + Glycerone phosphate => Sedoheptulose 1,7-bisphosphate. Sedoheptulose 1,7-bisphosphate <=> Glycerone phosphate + D-Erythrose 4-phosphate (R01829, EC 4.1.2.13). Catalysed by fructose-bisphosphate aldolase, class II: Tthe_2541.
* Pyruvate => Phosphoenolpyruvate. ATP + Pyruvate + Orthophosphate <=> AMP + Phosphoenolpyruvate + Diphosphate (R00206, EC 2.7.9.1). Catalysed by pyruvate, orthophosphate dikinase: Tthe_1206.
* Succinyl-CoA <=> 2-Oxoglutarate. 2 Reduced ferredoxin + Succinyl-CoA + CO2 + 2 H+ <=> 2 Oxidized ferredoxin + 2-Oxoglutarate + CoA (R01197, EC 1.2.7.11, 1.2.7.3). Catalysed by 2-oxoglutarate/2-oxoacid ferredoxin oxidoreductase subunit alpha: Tthe_0488, Tthe_2603; 2-oxoglutarate/2-oxoacid ferredoxin oxidoreductase subunit beta: Tthe_0489, Tthe_2604; 2-oxoglutarate ferredoxin oxidoreductase subunit delta: Tthe_0487; 2-oxoglutarate ferredoxin oxidoreductase subunit gamma: Tthe_0490.
* Glycine => L-Serine. 5,10-Methylenetetrahydrofolate + Glycine + H2O <=> Tetrahydrofolate + L-Serine (R00945, EC 2.1.2.1). Catalysed by glycine hydroxymethyltransferase: Tthe_0569.
* (S)-Malate <=> Pyruvate. (S)-Malate + NAD+ <=> Pyruvate + CO2 + NADH + H+ (R00214, EC 1.1.1.38). Catalysed by malate dehydrogenase (oxaloacetate-decarboxylating): Tthe_0395.
* CO2 <=> CO. CO + H2O + 2 Oxidized ferredoxin <=> CO2 + 2 Reduced ferredoxin + 2 H+ (R07157, EC 1.2.7.4). Catalysed by anaerobic carbon-monoxide dehydrogenase iron sulfur subunit: Tthe_0616.
* Formate + Tetrahydrofolate => 10-Formyltetrahydrofolate. Tetrahydrofolate + Formate + ATP <=> ADP + Orthophosphate + 10-Formyltetrahydrofolate (R00943, EC 6.3.4.3). Catalysed by formate--tetrahydrofolate ligase: Tthe_0365.
* 10-Formyltetrahydrofolate => 5,10-Methenyltetrahydrofolate. 5,10-Methenyltetrahydrofolate + H2O <=> 10-Formyltetrahydrofolate + H+ (R01655, EC 3.5.4.9). Catalysed by methylenetetrahydrofolate dehydrogenase (NADP+) / methenyltetrahydrofolate cyclohydrolase: Tthe_1309; methenyltetrahydrofolate cyclohydrolase: Tthe_2240.
* 5,10-Methenyltetrahydrofolate => 5,10-Methylenetetrahydrofolate. 5,10-Methylenetetrahydrofolate + NADP+ <=> 5,10-Methenyltetrahydrofolate + NADPH (R01220, EC 1.5.1.5). Catalysed by methylenetetrahydrofolate dehydrogenase (NADP+) / methenyltetrahydrofolate cyclohydrolase: Tthe_1309.
* 5,10-Methylenetetrahydrofolate => 5-Methyltetrahydrofolate. 5-Methyltetrahydrofolate + NAD+ <=> 5,10-Methylenetetrahydrofolate + NADH + H+ (R07168, EC 1.5.1.54). Catalysed by methylenetetrahydrofolate reductase (NADH): Tthe_0848.
* Propanoyl-CoA => Propenoyl-CoA. Electron-transferring flavoprotein + Propanoyl-CoA <=> Reduced electron-transferring flavoprotein + Propenoyl-CoA (R04432, EC 1.3.8.1). Catalysed by butyryl-CoA dehydrogenase: Tthe_1660.
* D-arabino-Hex-3-ulose 6-phosphate <=> D-Fructose 6-phosphate (R05339, EC 5.3.1.27). Catalysed by 6-phospho-3-hexuloisomerase: Tthe_1730.
* D-Ribose 5-phosphate <=> 5-Phospho-alpha-D-ribose 1-diphosphate. ATP + D-Ribose 5-phosphate <=> AMP + 5-Phospho-alpha-D-ribose 1-diphosphate (R01049, EC 2.7.6.1). Catalysed by ribose-phosphate pyrophosphokinase: Tthe_0195.
* Succinyl-CoA <=> Succinate. Succinyl-CoA + Acetate <=> Acetyl-CoA + Succinate (R10343, EC 2.8.3.18). Catalysed by succinyl-CoA:acetate CoA-transferase: Tthe_1655.
* (Z)-But-2-ene-1,2,3-tricarboxylate <=> (2S,3R)-3-Hydroxybutane-1,2,3-tricarboxylate. (2S,3R)-3-Hydroxybutane-1,2,3-tricarboxylate <=> (Z)-But-2-ene-1,2,3-tricarboxylate + H2O (R04425, EC 4.2.1.99). Catalysed by aconitate hydratase A / 2-methylisocitrate dehydratase: Tthe_2228.
* Butanoyl-CoA => Crotonoyl-CoA. Butanoyl-CoA + FAD <=> FADH2 + Crotonoyl-CoA (R01175, EC 1.3.8.1). Catalysed by butyryl-CoA dehydrogenase: Tthe_1660.
* (S)-3-Hydroxybutanoyl-CoA <=> Acetoacetyl-CoA. (S)-3-Hydroxybutanoyl-CoA + NADP+ <=> Acetoacetyl-CoA + NADPH + H+ (R01976, EC 1.1.1.157). Catalysed by 3-hydroxybutyryl-CoA dehydrogenase: Tthe_1657.
* 2-Oxoglutarate => Succinyl-CoA. 2-Oxoglutarate + CoA + NAD+ <=> Succinyl-CoA + CO2 + NADH + H+ (R08549, EC 1.2.1.105). Catalysed by dihydrolipoyl dehydrogenase: Tthe_1955.
* alpha-D-Glucose 6-phosphate <=> beta-D-Fructose 6-phosphate (R02740, EC 5.3.1.9). Catalysed by glucose-6-phosphate isomerase: Tthe_0838.
* L-Serine => Ammonia + Pyruvate. L-Serine <=> Pyruvate + Ammonia (R00220, EC 4.3.1.17). Catalysed by L-serine dehydratase: Tthe_1635, Tthe_1636.
* Ammonia => Carbamoyl phosphate. ATP + Ammonia + HCO3- <=> ADP + Carbamoyl phosphate + H2O (R00150, EC 2.7.2.2). Catalysed by carbamate kinase: Tthe_2160.
* D-Gluconic acid => 6-Phospho-D-gluconate. ATP + D-Gluconic acid <=> ADP + 6-Phospho-D-gluconate (R01737, EC 2.7.1.12). Catalysed by gluconokinase: Tthe_1988, Tthe_2389.

[Modules complete in this genome]
* Cysteine biosynthesis, serine => cysteine (M00021)
* Glycolysis, core module involving three-carbon compounds (M00002)
* PRPP biosynthesis, ribose-5P => PRPP (M00005)
* Glycolysis (Embden-Meyerhof pathway), glucose => pyruvate (M00001)
* Pentose phosphate pathway, non-oxidative phase, fructose-6P => ribose-5P (M00007)
* Glycine cleavage system (M00621)
* Phosphate acetyltransferase-acetate kinase pathway, acetyl-CoA => acetate (M00579)
* Pyruvate oxidation, pyruvate => acetyl-CoA (M00307)
